Biotin metabolism in Homo sapiens
Subsystem of blankName (saracardoso/Metabolic_Models), a genome-scale metabolic model of Homo sapiens. It holds 14 reactions and 4 genes.

1. MAR07662, EC 3.5.1.12
   biocytin + H2O → biotin + lysine  (nucleus)
   Genes: BTD Closed in the default model.

2. MAR07663, EC 3.5.1.12
   biocytin + H2O → biotin + lysine  (extracellular)
   Genes: BTD Closed in the default model.

3. MAR07661, EC 3.5.1.12
   biocytin + H2O → biotin + lysine  (cytosol)
   Genes: BTD

4. MAR07668, EC 6.3.4.9, 6.3.4.10, 6.3.4.11, 6.3.4.15
   ATP + biotin + H+ → biotinyl-5-AMP + PPi  (cytosol)
   Genes: HLCS

5. MAR07670, EC 6.3.4.9, 6.3.4.10, 6.3.4.11, 6.3.4.15
   apoC-lys + biotinyl-5-AMP → AMP + apoC-lys_btn + H+  (cytosol)
   Genes: HLCS

6. MAR07671, EC 3.4.-.-
   apoC-lys_btn + H2O → MAM00185c + biocytin  (cytosol)

7. MAR07669
   MAM00185c + lysine → apoC-lys + H+ + H2O  (cytosol)

8. MAR07672, EC 6.3.4.14
   apoC-lys_btn + ATP + HCO3- → ADP + carboxybiotin-carboxyl-carrier + H+ + Pi  (cytosol)
   Genes: ACACB or ACACA Closed in the default model.

9. MAR07673, EC 6.4.1.2
   acetyl-CoA + carboxybiotin-carboxyl-carrier → apoC-lys_btn + malonyl-CoA  (cytosol)
   Genes: ACACB or ACACA Closed in the default model.

10. Apocarboxylase Formation, Mitochondrial (MAR00073)
   lysine + MAM00185m → H+ + H2O + apoC-lys  (mitochondria)

11. Holocarboxylase Synthestase (Biotin Protein Ligase), Mitochondrial (MAR00092), EC 3.5.1.12
   apoC-lys + biotinyl-5-AMP → AMP + H+ + apoC-lys_btn  (mitochondria)
   Genes: HLCS

12. Proteolysis of ApoC-Lys-Biotin, Mitochondrial (MAR00074)
   H2O + apoC-lys_btn → MAM00185m + biocytin  (mitochondria)

13. Biotinidase (Biotin), Mitochondrial (MAR00091), EC 3.5.1.12
   H2O + biocytin → lysine + biotin  (mitochondria)
   Genes: BTD
   Evidence: PMID 12459313, 15059618

14. Biotin-[Acetyl Coenzyme A-Carboxylase] Ligase, Mitochondrial (MAR00086), EC 6.3.4.15
   ATP + H+ + biotin → PPi + biotinyl-5-AMP  (mitochondria)
   Genes: HLCS
   Evidence: PMID 12459313, 7842009

Genes: BTD, HLCS, ACACB, ACACA